One subsystem of NP_bin_17_pep (JianfengLiu1/Biohydrogen_GEMs_iMeta), a genome-scale metabolic model of an organism or community that the file does not name: 21 reactions and 26 genes.
The model file names no subsystems; reactions are grouped by the subsystem or pathway that their identifiers have in BiGG, VMH, KEGG or MetaCyc, so a group may be only a fragment of its pathway.

1. 3-deoxy-D-arabino-heptulosonate 7-phosphate synthetase, EC 2.5.1.54
   D-Erythrose 4-phosphate + H2O + Phosphoenolpyruvate -> 2-Dehydro-3-deoxy-D-arabino-heptonate 7-phosphate + Phosphate  (cytosol)
   Genes: NP_bin_17_GM000688 or NP_bin_17_GM001930

2. 3-dehydroquinate synthase, EC 4.2.3.4
   2-Dehydro-3-deoxy-D-arabino-heptonate 7-phosphate -> 3-Dehydroquinate + Phosphate  (cytosol)
   Genes: NP_bin_17_GM001848

3. 3-dehydroquinate dehydratase, irreversible, EC 4.2.1.10
   3-Dehydroquinate -> 3-Dehydroshikimate + H2O  (cytosol)
   Genes: NP_bin_17_GM001310 or NP_bin_17_GM001517

4. Shikimate dehydrogenase, EC 1.1.1.25, 1.1.1.282
   3-Dehydroshikimate + H+ + NADPH <-> NADP+ + Shikimate  (cytosol)
   Genes: NP_bin_17_GM001314

5. Shikimate kinase, EC 2.7.1.71
   ATP + Shikimate -> ADP + H+ + Shikimate 5-phosphate  (cytosol)
   Genes: NP_bin_17_GM000040 or NP_bin_17_GM001309

6. 3-phosphoshikimate 1-carboxyvinyltransferase, EC 2.5.1.19
   Phosphoenolpyruvate + Shikimate 5-phosphate <-> 5-O-(1-Carboxyvinyl)-3-phosphoshikimate + Phosphate  (cytosol)
   Genes: NP_bin_17_GM000690

7. Chorismate synthase, EC 4.2.3.5
   5-O-(1-Carboxyvinyl)-3-phosphoshikimate -> Chorismate + Phosphate  (cytosol)
   Genes: NP_bin_17_GM000171

8. Anthranilate synthase, EC 4.1.3.27
   Chorismate + L-Glutamine -> Anthranilate + L-Glutamate + H+ + Pyruvate  (cytosol)
   Genes: NP_bin_17_GM000312 or NP_bin_17_GM000313 or (NP_bin_17_GM000312 and NP_bin_17_GM000313)

9. Anthranilate phosphoribosyltransferase, EC 2.4.2.18
   Anthranilate + 5-Phospho-alpha-D-ribose 1-diphosphate -> Diphosphate + N-(5-Phospho-D-ribosyl)anthranilate  (cytosol)
   Genes: NP_bin_17_GM000311 or NP_bin_17_GM000312

10. Phosphoribosylanthranilate isomerase (irreversible), EC 5.3.1.24
   N-(5-Phospho-D-ribosyl)anthranilate -> 1-(2-Carboxyphenylamino)-1-deoxy-D-ribulose 5-phosphate  (cytosol)
   Genes: NP_bin_17_GM000309

11. Indole-3-glycerol-phosphate synthase, EC 4.1.1.48
   1-(2-Carboxyphenylamino)-1-deoxy-D-ribulose 5-phosphate + H+ -> C'-(3-Indolyl)-glycerol 3-phosphate + CO2 + H2O  (cytosol)
   Genes: NP_bin_17_GM000310

12. Tryptophan synthase (indoleglycerol phosphate), EC 4.2.1.20
   C'-(3-Indolyl)-glycerol 3-phosphate + L-Serine -> Glyceraldehyde 3-phosphate + H2O + L-Tryptophan  (cytosol)
   Genes: NP_bin_17_GM000308 or NP_bin_17_GM000640 or (NP_bin_17_GM000307 and NP_bin_17_GM000308) or (NP_bin_17_GM000307 and NP_bin_17_GM000640)

13. Tryptophan synthase (indoleglycerol phosphate), EC 4.1.2.8, 4.2.1.20
   C'-(3-Indolyl)-glycerol 3-phosphate -> Glyceraldehyde 3-phosphate + Indole  (cytosol)
   Genes: NP_bin_17_GM000307

14. Tryptophan synthase (indole), EC 4.2.1.122, 4.2.1.20
   Indole + L-Serine -> H2O + L-Tryptophan  (cytosol)
   Genes: NP_bin_17_GM000308 or NP_bin_17_GM000640

15. Phenylalanine transaminase, EC 2.6.1.1, 2.6.1.5, 2.6.1.57, 2.6.1.9
   2-Oxoglutarate + L-Phenylalanine <-> L-Glutamate + Phenylpyruvate  (cytosol)
   Genes: NP_bin_17_GM000210 or NP_bin_17_GM000423 or NP_bin_17_GM000871 or NP_bin_17_GM001147 or NP_bin_17_GM001148

16. Tyrosine transaminase, EC 2.6.1.1, 2.6.1.5, 2.6.1.57, 2.6.1.9
   2-Oxoglutarate + L-Tyrosine <-> 3-(4-Hydroxyphenyl)pyruvate + L-Glutamate  (cytosol)
   Genes: NP_bin_17_GM000210 or NP_bin_17_GM000423 or NP_bin_17_GM000871 or NP_bin_17_GM001147 or NP_bin_17_GM001148

17. Tyrosine transaminase  irreversible, EC 2.6.1.1, 2.6.1.5, 2.6.1.57, 2.6.1.9
   3-(4-Hydroxyphenyl)pyruvate + L-Glutamate -> 2-Oxoglutarate + L-Tyrosine  (cytosol)
   Genes: NP_bin_17_GM001148

18. Chorismate mutase, EC 5.4.99.5
   Chorismate -> Prephenate  (cytosol)
   Genes: NP_bin_17_GM000095 or NP_bin_17_GM000688 or NP_bin_17_GM000706

19. Prephenate dehydrogenase, EC 1.3.1.12
   NAD+ + Prephenate -> 3-(4-Hydroxyphenyl)pyruvate + CO2 + NADH  (cytosol)
   Genes: NP_bin_17_GM000689 or NP_bin_17_GM000690

20. Prephenate dehydrogenase  NADP, EC 1.3.1.13
   NADP+ + Prephenate -> 3-(4-Hydroxyphenyl)pyruvate + CO2 + NADPH  (cytosol)
   Genes: NP_bin_17_GM000689

21. Prephenate dehydratase, EC 4.2.1.51, 4.2.1.91
   H+ + Prephenate -> CO2 + H2O + Phenylpyruvate  (cytosol)
   Genes: NP_bin_17_GM000095

Subsystem: Tyrosine, Tryptophan, and Phenylalanine Metabolism